One subsystem of SRR9220087.asm1 (Gibbons-Lab/2021_microbiome_course_data), a genome-scale metabolic model of an organism or community that the file does not name: 4 reactions and 6 genes.
The model file names no subsystems; reactions are grouped by the subsystem or pathway that their identifiers have in BiGG, VMH, KEGG or MetaCyc, so a group may be only a fragment of its pathway.

1. Fatty acid biosynthesis (n-C14:1)
   Dodecanoyl-ACP (n-C12:0ACP) + 2 H+ + Malonyl-[acyl-carrier protein] + NADPH → Acyl carrier protein + CO2 + H2O + NADP+ + Cis-tetradec-7-enoyl-[acyl-carrier protein] (n-C14:1)  (cytosol)
   Genes: (k141_10_22 and k141_10_25) or (k141_10_22 and k141_10_24 and k141_10_25)

2. B-ketoacyl synthetase (octadecanoate), EC 2.3.1.41
   Acetyl-CoA + 23 H+ + 8 Malonyl CoA + 16 NADPH → 8 CO2 + 9 CoA + 7 H2O + 16 NADP+ + Octadecanoate (n-C18:0)  (cytosol)
   Genes: (k141_10_20 and k141_10_23 and k141_10_24 and k141_10_25) or (k141_10_20 and k141_10_23 and k141_10_24 and k141_10_25 and k141_10_27)

3. B-ketoacyl synthetase (n-C18:1)
   Acetyl-CoA + 22 H+ + 8 Malonyl CoA + 15 NADPH → 8 CO2 + 9 CoA + 7 H2O + 15 NADP+ + Octadecenoate (n-C18:1)  (cytosol)
   Genes: (k141_10_20 and k141_10_23 and k141_10_24 and k141_10_25) or (k141_10_20 and k141_10_23 and k141_10_24 and k141_10_25 and k141_10_27)

4. B-ketoacyl synthetase (n-C16:1)
   Acetyl-CoA + 19 H+ + 7 Malonyl CoA + 13 NADPH → 7 CO2 + 8 CoA + 6 H2O + Hexadecenoate (n-C16:1) + 13 NADP+  (cytosol)
   Genes: (k141_10_20 and k141_10_23 and k141_10_24 and k141_10_25) or (k141_10_20 and k141_10_23 and k141_10_24 and k141_10_25 and k141_10_27)

Genes: k141_10_22, k141_10_25, k141_10_24, k141_10_20, k141_10_23, k141_10_27

Subsystem: Fatty acid synthesis